One subsystem of GCA_025147485.1 (dienerlab/2026_strain_course), a genome-scale metabolic model of an organism or community that the file does not name: 40 reactions and 12 genes.

- H+ + NADH + But-2-enoyl-[acyl-carrier protein] → NAD + Butyryl-ACP in the cytosol. Butyryl-[acyl-carrier protein]:malonyl-CoA C-acyltransferase(decarboxylating, oxoacyl- and enoyl-reducing) (EC 2.3.1.85, 2.3.1.86), encoded by CP102263_1_461 or CP102263_1_597 or CP102263_1_758.
- H+ + Butyryl-ACP + Malonyl-acyl-carrierprotein- → CO2 + 3-Oxohexanoyl-[acp] + ACP in the cytosol. butyryl-[acyl-carrier protein]:malonyl-[acyl-carrier-protein] C-acyltransferase (decarboxylating) (EC 2.3.1.85, 2.3.1.86), encoded by CP102263_1_1117 or CP102263_1_3416 or CP102263_1_368 or CP102263_1_461 or CP102263_1_597 or CP102263_1_758.
- NADP + D-3-Hydroxyhexanoyl-[acp] ⇌ H+ + NADPH + 3-Oxohexanoyl-[acp] in the cytosol. (3R)-3-Hydroxyhexanoyl-[acyl-carrier-protein]:NADP+ oxidoreductase (EC 2.3.1.85, 2.3.1.86), encoded by CP102263_1_1334 or CP102263_1_461 or CP102263_1_597 or CP102263_1_758.
- Acetyl-CoA + ACP ⇌ CoA + Acetyl-ACP in the cytosol. acetyl-CoA:[acyl-carrier-protein] S-acetyltransferase (EC 2.3.1.85, 2.3.1.86), encoded by CP102263_1_3416 or CP102263_1_368 or CP102263_1_461 or CP102263_1_597 or CP102263_1_758.
- H+ + Malonyl-acyl-carrierprotein- + Acetyl-ACP → CO2 + Acetoacetyl-ACP + ACP in the cytosol. Acyl-[acyl-carrier-protein]:malonyl-[acyl-carrier-protein] C-acyltransferase (decarboxylating) (EC 2.3.1.85, 2.3.1.86), encoded by CP102263_1_1117 or CP102263_1_3416 or CP102263_1_368 or CP102263_1_461 or CP102263_1_597 or CP102263_1_758.
- NADP + (R)-3-Hydroxybutanoyl-[acyl-carrier protein] ⇌ H+ + NADPH + Acetoacetyl-ACP in the cytosol. (3R)-3-Hydroxybutanoyl-[acyl-carrier protein]:NADP+ oxidoreductase (EC 2.3.1.85, 2.3.1.86), encoded by CP102263_1_1334 or CP102263_1_461 or CP102263_1_597 or CP102263_1_758.
- Malonyl-CoA + ACP → CoA + Malonyl-acyl-carrierprotein- in the cytosol. Malonyl-CoA:[acyl-carrier-protein] S-malonyltransferase (EC 2.3.1.85, 2.3.1.86), encoded by CP102263_1_2935 or CP102263_1_461 or CP102263_1_597 or CP102263_1_758.
- H+ + Octanoyl-ACP + Malonyl-acyl-carrierprotein- → CO2 + 3-oxodecanoyl-acp + ACP in the cytosol. Octanoyl-[acyl-carrier protein]:malonyl-[acyl-carrier-protein] C-acyltransferase (decarboxylating) (EC 2.3.1.85, 2.3.1.86), encoded by CP102263_1_1117 or CP102263_1_3416 or CP102263_1_368 or CP102263_1_461 or CP102263_1_597 or CP102263_1_758.
- H+ + NADPH + 3-oxodecanoyl-acp → NADP + (R)-3-Hydroxydecanoyl-[acyl-carrier protein] in the cytosol. (3R)-3-Hydroxydecanoyl-[acyl-carrier-protein]:NADP+ oxidoreductase (EC 2.3.1.85, 2.3.1.86), encoded by CP102263_1_1334 or CP102263_1_461 or CP102263_1_597 or CP102263_1_758.
- (R)-3-Hydroxydecanoyl-[acyl-carrier protein] ⇌ H2O + (2E)-Decenoyl-[acp] in the cytosol. (3R)-3-Hydroxybutanoyl-[acyl-carrier-protein] hydro-lyase (EC 2.3.1.85, 2.3.1.86), encoded by CP102263_1_1678 or CP102263_1_461 or CP102263_1_597 or CP102263_1_758.
- H+ + NADH + (2E)-Decenoyl-[acp] → NAD + Decanoyl-ACP in the cytosol. Decanoyl-[acyl-carrier protein]:malonyl-CoA C-acyltransferase(decarboxylating, oxoacyl- and enoyl-reducing) (EC 2.3.1.85, 2.3.1.86), encoded by CP102263_1_461 or CP102263_1_597 or CP102263_1_758.
- H+ + Decanoyl-ACP + Malonyl-acyl-carrierprotein- → CO2 + 3-oxododecanoyl-acp + ACP in the cytosol. Decanoyl-[acyl-carrier protein]:malonyl-[acyl-carrier-protein] C-acyltransferase (decarboxylating) (EC 2.3.1.85, 2.3.1.86), encoded by CP102263_1_1117 or CP102263_1_3416 or CP102263_1_368 or CP102263_1_461 or CP102263_1_597 or CP102263_1_758.
- NADP + D-3-Hydroxydodecanoyl-[acp] ⇌ H+ + NADPH + 3-oxododecanoyl-acp in the cytosol. (3R)-3-Hydroxydodecanoyl-[acyl-carrier-protein]:NADP+ oxidoreductase (EC 2.3.1.85, 2.3.1.86), encoded by CP102263_1_1334 or CP102263_1_461 or CP102263_1_597 or CP102263_1_758.
- H2O + Decanoyl-ACP → H+ + ACP + Decanoate in the cytosol. fatty-acyl-ACP hydrolase (EC 3.1.2.14), no gene assigned.
- H+ + NADPH + (2E)-Decenoyl-[acp] → NADP + Decanoyl-ACP in the cytosol. Decanoyl-[acyl-carrier protein]:malonyl-CoA C-acyltransferase(decarboxylating, oxoacyl- and enoyl-reducing and thioester-hydrolysing) (EC 2.3.1.85, 2.3.1.86), encoded by CP102263_1_3252 or CP102263_1_461 or CP102263_1_597 or CP102263_1_758.
- H+ + Myristoyl-ACP + Malonyl-acyl-carrierprotein- → CO2 + 3-oxohexadecanoyl-acp + ACP in the cytosol. Tetradecanoyl-[acyl-carrier protein]:malonyl-[acyl-carrier-protein] C-acyltransferase (decarboxylating) (EC 2.3.1.85, 2.3.1.86), encoded by CP102263_1_1117 or CP102263_1_3416 or CP102263_1_368 or CP102263_1_461 or CP102263_1_597 or CP102263_1_758.
- NADP + R-3-hydroxypalmitoyl-acyl-carrierprotein- ⇌ H+ + NADPH + 3-oxohexadecanoyl-acp in the cytosol. (3R)-3-Hydroxypalmitoyl-[acyl-carrier-protein]:NADP+ oxidoreductase (EC 2.3.1.85, 2.3.1.86), encoded by CP102263_1_1334 or CP102263_1_461 or CP102263_1_597 or CP102263_1_758.
- H+ + Dodecanoyl-ACP + Malonyl-acyl-carrierprotein- → CO2 + 3-oxotetradecanoyl-acp + ACP in the cytosol. dodecanoyl-[acyl-carrier-protein]:malonyl-[acyl-carrier-protein] C-acyltransferase (decarboxylating) (EC 2.3.1.85, 2.3.1.86), encoded by CP102263_1_1117 or CP102263_1_3416 or CP102263_1_368 or CP102263_1_461 or CP102263_1_597 or CP102263_1_758.
- NADP + HMA ⇌ H+ + NADPH + 3-oxotetradecanoyl-acp in the cytosol. (3R)-3-Hydroxytetradecanoyl-[acyl-carrier-protein]:NADP+ oxidoreductase (EC 2.3.1.85, 2.3.1.86), encoded by CP102263_1_1334 or CP102263_1_461 or CP102263_1_597 or CP102263_1_758.
- H+ + Hexanoyl-ACP + Malonyl-acyl-carrierprotein- → CO2 + 3-oxooctanoyl-acp + ACP in the cytosol. hexanoyl-[acyl-carrier protein]:malonyl-[acyl-carrier-protein] C-acyltransferase (decarboxylating) (EC 2.3.1.85, 2.3.1.86), encoded by CP102263_1_1117 or CP102263_1_3416 or CP102263_1_368 or CP102263_1_461 or CP102263_1_597 or CP102263_1_758.
- NADP + (R)-3-Hydroxyoctanoyl-[acyl-carrier protein] ⇌ H+ + NADPH + 3-oxooctanoyl-acp in the cytosol. (3R)-3-Hydroxyoctanoyl-[acyl-carrier-protein]:NADP+ oxidoreductase (EC 2.3.1.85, 2.3.1.86), encoded by CP102263_1_1334 or CP102263_1_461 or CP102263_1_597 or CP102263_1_758.
- H+ + NADH + (2E)-Dodecenoyl-[acp] → NAD + Dodecanoyl-ACP in the cytosol. Dodecanoyl-[acyl-carrier protein]:malonyl-CoA C-acyltransferase(decarboxylating, oxoacyl- and enoyl-reducing) (EC 2.3.1.85, 2.3.1.86), encoded by CP102263_1_461 or CP102263_1_597 or CP102263_1_758.
- H2O + Dodecanoyl-ACP → H+ + ACP + ddca in the cytosol. Dodecanoyl-[acyl-carrier-protein] hydrolase (EC 3.1.2.21), encoded by CP102263_1_1448 or CP102263_1_3576.
- D-3-Hydroxyhexanoyl-[acp] ⇌ H2O + (2E)-Hexenoyl-[acp] in the cytosol. (3R)-3-Hydroxybutanoyl-[acyl-carrier-protein] hydro-lyase (EC 2.3.1.85, 2.3.1.86), encoded by CP102263_1_1678 or CP102263_1_461 or CP102263_1_597 or CP102263_1_758.
- H+ + NADH + (2E)-Hexenoyl-[acp] → NAD + Hexanoyl-ACP in the cytosol. Hexanoyl-[acyl-carrier protein]:malonyl-CoA C-acyltransferase(decarboxylating, oxoacyl- and enoyl-reducing) (EC 2.3.1.85, 2.3.1.86), encoded by CP102263_1_461 or CP102263_1_597 or CP102263_1_758.
- H+ + NADPH + (2E)-Hexenoyl-[acp] → NADP + Hexanoyl-ACP in the cytosol. Hexanoyl-[acyl-carrier protein]:oxoacyl- and enoyl-reducing and thioester-hydrolysing) (EC 2.3.1.85, 2.3.1.86), encoded by CP102263_1_3252 or CP102263_1_461 or CP102263_1_597 or CP102263_1_758.
- R-3-hydroxypalmitoyl-acyl-carrierprotein- ⇌ H2O + (2E)-Hexadecenoyl-[acp] in the cytosol. (3R)-3-Hydroxypalmitoyl-[acyl-carrier-protein] hydro-lyase (EC 2.3.1.85, 2.3.1.86), encoded by CP102263_1_1678 or CP102263_1_461 or CP102263_1_597 or CP102263_1_758.
- H+ + NADH + (2E)-Hexadecenoyl-[acp] → NAD + hexadecanoyl-acp in the cytosol. Hexadecanoyl-[acyl-carrier protein]:malonyl-CoA C-acyltransferase(decarboxylating, oxoacyl- and enoyl-reducing) (EC 2.3.1.85, 2.3.1.86), encoded by CP102263_1_461 or CP102263_1_597 or CP102263_1_758.
- H+ + NADPH + (2E)-Hexadecenoyl-[acp] → NADP + hexadecanoyl-acp in the cytosol. Hexadecanoyl-[acyl-carrier protein:malonyl-CoA C-acyltransferase(decarboxylating, oxoacyl- and enoyl-reducing and thioester-hydrolysing) (EC 2.3.1.85, 2.3.1.86), encoded by CP102263_1_3252 or CP102263_1_461 or CP102263_1_597 or CP102263_1_758.
- (R)-3-Hydroxyoctanoyl-[acyl-carrier protein] → H2O + (2E)-Octenoyl-[acp] in the cytosol. (3R)-3-Hydroxybutanoyl-[acyl-carrier-protein] hydro-lyase (EC 2.3.1.85, 2.3.1.86), encoded by CP102263_1_1678 or CP102263_1_461 or CP102263_1_597 or CP102263_1_758.
- H+ + NADH + (2E)-Octenoyl-[acp] → NAD + Octanoyl-ACP in the cytosol. Octanoyl-[acyl-carrier protein]:malonyl-CoA C-acyltransferase(decarboxylating, oxoacyl- and enoyl-reducing) (EC 2.3.1.85, 2.3.1.86), encoded by CP102263_1_461 or CP102263_1_597 or CP102263_1_758.
- H2O + Octanoyl-ACP → H+ + ACP + octanoate in the cytosol. fatty-acyl-ACP hydrolase (EC 3.1.2.14), no gene assigned.
- H+ + NADPH + (2E)-Octenoyl-[acp] → NADP + Octanoyl-ACP in the cytosol. Octanoyl-[acyl-carrier protein]:malonyl-CoA C-acyltransferase(decarboxylating, oxoacyl- and enoyl-reducing and thioester-hydrolysing) (EC 2.3.1.85, 2.3.1.86), encoded by CP102263_1_3252 or CP102263_1_461 or CP102263_1_597 or CP102263_1_758.
- HMA ⇌ H2O + (2E)-Tetradecenoyl-[acp] in the cytosol. (3R)-3-Hydroxypalmitoyl-[acyl-carrier-protein] hydro-lyase (EC 2.3.1.85, 2.3.1.86), encoded by CP102263_1_1678 or CP102263_1_461 or CP102263_1_597 or CP102263_1_758.
- H+ + NADH + (2E)-Tetradecenoyl-[acp] → NAD + Myristoyl-ACP in the cytosol. Tetradecanoyl-[acyl-carrier protein]:malonyl-CoA C-acyltransferase(decarboxylating, oxoacyl- and enoyl-reducing) (EC 2.3.1.85, 2.3.1.86), encoded by CP102263_1_461 or CP102263_1_597 or CP102263_1_758.
- H2O + Myristoyl-ACP → H+ + ACP + Myristic acid in the cytosol. fatty-acyl-ACP hydrolase (EC 3.1.2.14), no gene assigned.
- H+ + NADPH + (2E)-Tetradecenoyl-[acp] → NADP + Myristoyl-ACP in the cytosol. Tetradecanoyl-[acyl-carrier protein]:malonyl-CoA C-acyltransferase(decarboxylating, oxoacyl- and enoyl-reducing and thioester-hydrolysing) (EC 2.3.1.85, 2.3.1.86), encoded by CP102263_1_3252 or CP102263_1_461 or CP102263_1_597 or CP102263_1_758.
- H+ + NADPH + (2E)-Dodecenoyl-[acp] → NADP + Dodecanoyl-ACP in the cytosol. Dodecanoyl-[acyl-carrier protein]: malonyl-CoA C-acyltransferase(decarboxylating, oxoacyl- and enoyl-reducing and thioester-hydrolysing) (EC 2.3.1.85, 2.3.1.86), encoded by CP102263_1_3252 or CP102263_1_461 or CP102263_1_597 or CP102263_1_758.
- H2O + Octadecanoyl-ACP → H+ + ACP + ocdca in the cytosol. fatty-acyl-ACP hydrolase (EC 3.1.2.14), no gene assigned.
- H2O + Stearoyl-[acyl-carrier protein] → H+ + ACP + ocdca in the cytosol. RXN-9548 (EC 3.1.2.14), no gene assigned.

Subsystem: palmitate biosynthesis I (type I fatty acid synthase)